# Cardiolipin Biosynthesis CL(10:0/11:0/i-13:0/i-19:0) (SMP0176281, PW177973)

Organism: Homo sapiens
Category: Metabolite Pathway / Metabolic

## Description
Cardiolipin (CL) is an important component of the inner mitochondrial membrane where it constitutes about 20% of the total lipid composition. It is essential for the optimal function of numerous enzymes that are involved in mitochondrial energy metabolism (Wikipedia). Cardiolipin biosynthesis occurs mainly in the mitochondria, but there also exists an alternative synthesis route for CDP-diacylglycerol that takes place in the endoplasmic reticulum. This second route may supplement this pathway. All membrane-localized enzymes are coloured dark green in the image. First, dihydroxyacetone phosphate (or glycerone phosphate) from glycolysis is used by the cytosolic enzyme glycerol-3-phosphate dehydrogenase [NAD(+)] to synthesize sn-glycerol 3-phosphate. Second, the mitochondrial outer membrane enzyme glycerol-3-phosphate acyltransferase esterifies an acyl-group to the sn-1 position of sn-glycerol 3-phosphate to form 1-acyl-sn-glycerol 3-phosphate (lysophosphatidic acid or LPA). Third, the enzyme 1-acyl-sn-glycerol-3-phosphate acyltransferase converts LPA into phosphatidic acid (PA or 1,2-diacyl-sn-glycerol 3-phosphate) by esterifying an acyl-group to the sn-2 position of the glycerol backbone. PA is then transferred to the inner mitochondrial membrane to continue cardiolipin synthesis. Fourth, magnesium-dependent phosphatidate cytidylyltransferase catalyzes the conversion of PA into CDP-diacylglycerol. Fifth, CDP-diacylglycerol--glycerol-3-phosphate 3-phosphatidyltransferase synthesizes phosphatidylglycerophosphate (PGP). Sixth, phosphatidylglycerophosphatase and protein-tyrosine phosphatase dephosphorylates PGP to form phosphatidylglycerol (PG). Last, cardiolipin synthase catalyzes the synthesis of cardiolipin by transferring a phosphatidyl group from a second CDP-diacylglycerol to PG. It requires a divalent metal cation cofactor.

## Reactions among these elements
1. Dihydroxyacetone phosphate + NADH => Glycerol 3-phosphate + NAD; enzyme: Glycerol-3-phosphate dehydrogenase [NAD(+)], cytoplasmic (GPD1)
2. Decanoyl-CoA + Glycerol 3-phosphate => Coenzyme A + LysoPA(10:0/0:0); enzyme: Glycerol-3-phosphate acyltransferase (GPAM), glycerol-3-phosphate acyltransferase

## Proteins
Glycerol-3-phosphate dehydrogenase [NAD(+)], cytoplasmic (GPD1, P21695); 1-Acyl-sn-glycerol-3-phosphate acyltransferase epsilon (AGPAT5, Q9NUQ2); Phosphatidate cytidylyltransferase 2 (CDS2, O95674); CDP-diacylglycerol--glycerol-3-phosphate 3-phosphatidyltransferase, mitochondrial (PGS1, Q32NB8); Phosphatidylglycerophosphatase and protein-tyrosine phosphatase 1 (PTPMT1, Q8WUK0); Cardiolipin synthase (CRLS1, Q9UJA2); Glycerol-3-phosphate acyltransferase

## Genes in the diagram
GPAM

## Metabolites
CDP-DG(i-13:0/i-19:0); Coenzyme A; Cytidine monophosphate; Cytidine triphosphate; Decanoyl-CoA; Dihydroxyacetone phosphate; Glycerol 3-phosphate; Hydrogen Ion; LysoPA(10:0/0:0); NAD; NADH; PG(16:0/16:0); Phosphate; Pyrophosphate; Undecanoyl-CoA; Water

## References
PMID 16678169, PMID 21173190, PMID 22409430, PMID 18238778, PMID 16460752, PMID 24549054, PMID 7772607, PMID 14702039, PMID 17974005